Pyruvate metabolism in Pseudomonas aeruginosa
Subsystem of Pseudomonas_aeruginosa_KBase_DEMETER (hzauzqy/Exogenous-Nutrients), a genome-scale metabolic model of Pseudomonas aeruginosa. It holds 23 reactions and 40 genes.

reaction | equation | compartment | EC | gene rule | PMID
AACGLYDH: aldehyde dehydrogenase (aminoacetaldehyde, nad[c]) | Aminoacetaldehyde + H2O + NAD+ <=> Glycine + 2 H+ + NADH | cytosol | - | Pseudomonas_paraeruginosa_ATCC_9027.fna_assembly.RAST.CDS.708 or Pseudomonas_paraeruginosa_ATCC_9027.fna_assembly.RAST.CDS.570 or Pseudomonas_paraeruginosa_ATCC_9027.fna_assembly.RAST.CDS.2783 or Pseudomonas_paraeruginosa_ATCC_9027.fna_assembly.RAST.CDS.1506 or Pseudomonas_paraeruginosa_ATCC_9027.fna_assembly.RAST.CDS.4213 or Pseudomonas_paraeruginosa_ATCC_9027.fna_assembly.RAST.CDS.1677 or Pseudomonas_paraeruginosa_ATCC_9027.fna_assembly.RAST.CDS.790 or Pseudomonas_paraeruginosa_ATCC_9027.fna_assembly.RAST.CDS.2866 or Pseudomonas_paraeruginosa_ATCC_9027.fna_assembly.RAST.CDS.2054 or Pseudomonas_paraeruginosa_ATCC_9027.fna_assembly.RAST.CDS.467 | -
ACALD: acetaldehyde dehydrogenase (acetylating) | Acetaldehyde + CoA + NAD+ <=> Acetyl-CoA + H+ + NADH | cytosol | 1.2.1.10 | Pseudomonas_paraeruginosa_ATCC_9027.fna_assembly.RAST.CDS.288 or Pseudomonas_paraeruginosa_ATCC_9027.fna_assembly.RAST.CDS.474 or Pseudomonas_paraeruginosa_ATCC_9027.fna_assembly.RAST.CDS.4881 or Pseudomonas_paraeruginosa_ATCC_9027.fna_assembly.RAST.CDS.2777 or Pseudomonas_paraeruginosa_ATCC_9027.fna_assembly.RAST.CDS.2055 or Pseudomonas_paraeruginosa_ATCC_9027.fna_assembly.RAST.CDS.2777 | -
ACCOACL: Acetyl-CoA:carbon-dioxide ligase (ADP-forming) | Acetyl-CoA + Carboxybiotin-carboxyl-carrier protein => Holocarboxylase (biotin covalent bound to Lys residue of apoC) + Malonyl-CoA | cytosol | - | Pseudomonas_paraeruginosa_ATCC_9027.fna_assembly.RAST.CDS.4137 and Pseudomonas_paraeruginosa_ATCC_9027.fna_assembly.RAST.CDS.4467 | -
PTAr: phosphotransacetylase | Acetyl-CoA + phosphate <=> Acetyl phosphate + CoA | cytosol | 2.3.1.8 | Pseudomonas_paraeruginosa_ATCC_9027.fna_assembly.RAST.CDS.5060 | -
ACKr: acetate kinase | Acetate + ATP <=> Acetyl phosphate + ADP | cytosol | 2.7.2.1, 2.7.2.15 | Pseudomonas_paraeruginosa_ATCC_9027.fna_assembly.RAST.CDS.5059 | -
ACYP_2: acylphosphatase (2) | Acetyl phosphate + H2O => Acetate + H+ + phosphate | cytosol | 3.6.1.7 | Pseudomonas_paraeruginosa_ATCC_9027.fna_assembly.RAST.CDS.4920 | -
ALCD19: alcohol dehydrogenase (glycerol) | D-Glyceraldehyde + H+ + NADH <=> Glycerol + NAD+ | cytosol | 1.1.1.21, 1.1.1.72 | Pseudomonas_paraeruginosa_ATCC_9027.fna_assembly.RAST.CDS.474 or Pseudomonas_paraeruginosa_ATCC_9027.fna_assembly.RAST.CDS.4881 or Pseudomonas_paraeruginosa_ATCC_9027.fna_assembly.RAST.CDS.288 or Pseudomonas_paraeruginosa_ATCC_9027.fna_assembly.RAST.CDS.2055 or Pseudomonas_paraeruginosa_ATCC_9027.fna_assembly.RAST.CDS.2777 | -
ALCD22_D: Alcohol Dehydrogenase (D-Lactaldehyde) | (R)-lactaldehyde + NAD+ => H+ + methylglyoxal + NADH | cytosol | - | Pseudomonas_paraeruginosa_ATCC_9027.fna_assembly.RAST.CDS.1799 or Pseudomonas_paraeruginosa_ATCC_9027.fna_assembly.RAST.CDS.1799 | -
LGTHL: Lactoylglutathione Lyase | Reduced glutathione + methylglyoxal => (R)-S-lactoylglutathionate(1-) | cytosol | 4.4.1.5 | Pseudomonas_paraeruginosa_ATCC_9027.fna_assembly.RAST.CDS.1069 or Pseudomonas_paraeruginosa_ATCC_9027.fna_assembly.RAST.CDS.5523 | -
GLYOX: Hydroxyacylglutathione Hydrolase | H2O + (R)-S-lactoylglutathionate(1-) => Reduced glutathione + H+ + D-lactate | cytosol | 3.1.2.6 | Pseudomonas_paraeruginosa_ATCC_9027.fna_assembly.RAST.CDS.2423 | -
LDH_D: D-Lactate Dehydrogenase | D-lactate + NAD+ <=> H+ + NADH + Pyruvate | cytosol | 1.1.1.28 | Pseudomonas_paraeruginosa_ATCC_9027.fna_assembly.RAST.CDS.4951 | -
ACHBS: 2-aceto-2-hydroxybutanoate synthase | 2-Oxobutanoate + H+ + Pyruvate => (S)-2-Aceto-2-hydroxybutanoate + CO2 | cytosol | 2.2.1.6 | Pseudomonas_paraeruginosa_ATCC_9027.fna_assembly.RAST.CDS.2506 or Pseudomonas_paraeruginosa_ATCC_9027.fna_assembly.RAST.CDS.2505 | -
PDH: pyruvate dehydrogenase | CoA + NAD+ + Pyruvate => Acetyl-CoA + CO2 + NADH | cytosol | 1.2.1, 1.2.1.51, 1.2.4.1 | Pseudomonas_paraeruginosa_ATCC_9027.fna_assembly.RAST.CDS.1176 or Pseudomonas_paraeruginosa_ATCC_9027.fna_assembly.RAST.CDS.1175 or Pseudomonas_paraeruginosa_ATCC_9027.fna_assembly.RAST.CDS.3819 or Pseudomonas_paraeruginosa_ATCC_9027.fna_assembly.RAST.CDS.979 or Pseudomonas_paraeruginosa_ATCC_9027.fna_assembly.RAST.CDS.980 | -
POX: pyruvate oxidase | H2O + Pyruvate + Ubiquinone-8 => Acetate + CO2 + Ubiquinol-8 | cytosol | - | Pseudomonas_paraeruginosa_ATCC_9027.fna_assembly.RAST.CDS.806 | -
LDH_D2: D-lactate dehydrogenase | D-lactate + Ubiquinone-8 => Pyruvate + Ubiquinol-8 | cytosol | - | Pseudomonas_paraeruginosa_ATCC_9027.fna_assembly.RAST.CDS.4951 | -
ALCDPPAL: alcohol dehydrogenase Propanal | H+ + NADH + Propanal <=> NAD+ + 1-Propanol | cytosol | - | Pseudomonas_paraeruginosa_ATCC_9027.fna_assembly.RAST.CDS.2777 or Pseudomonas_paraeruginosa_ATCC_9027.fna_assembly.RAST.CDS.2055 or Pseudomonas_paraeruginosa_ATCC_9027.fna_assembly.RAST.CDS.4881 or Pseudomonas_paraeruginosa_ATCC_9027.fna_assembly.RAST.CDS.474 or Pseudomonas_paraeruginosa_ATCC_9027.fna_assembly.RAST.CDS.288 | -
LCADi: Lactaldehyde Dehydrogenase | H2O + (S)-lactaldehyde + NAD+ => 2 H+ + L-lactate + NADH | cytosol | 1.2.1.22 | Pseudomonas_paraeruginosa_ATCC_9027.fna_assembly.RAST.CDS.3534 | -
L_LACD: L-Lactate dehydrogenase, irreversible | 2 Ferricytochrome c + L-lactate => 2 Ferrocytochrome C + 2 H+ + Pyruvate | cytosol | - | Pseudomonas_paraeruginosa_ATCC_9027.fna_assembly.RAST.CDS.1878 or Pseudomonas_paraeruginosa_ATCC_9027.fna_assembly.RAST.CDS.2585 | -
L_LACD2: L-Lactate dehydrogenase (ubiquinone) | L-lactate + Ubiquinone-8 => Pyruvate + Ubiquinol-8 | cytosol | 1.1.2.3 | Pseudomonas_paraeruginosa_ATCC_9027.fna_assembly.RAST.CDS.1878 or Pseudomonas_paraeruginosa_ATCC_9027.fna_assembly.RAST.CDS.2585 | -
L_LACD3: L-Lactate dehydrogenase (menaquinone) | L-lactate + Menaquinone 8 => Menaquinol 8 + Pyruvate | cytosol | 1.1.2.3 | Pseudomonas_paraeruginosa_ATCC_9027.fna_assembly.RAST.CDS.1878 or Pseudomonas_paraeruginosa_ATCC_9027.fna_assembly.RAST.CDS.2585 | -
ME2: Malic Enzyme (NADP) | L-malate + NADP+ => CO2 + NADPH + Pyruvate | cytosol | 1.1.1.40 | Pseudomonas_paraeruginosa_ATCC_9027.fna_assembly.RAST.CDS.1008 | -
PPCr: phosphoenolpyruvate carboxylase, reversible | H+ + Oxaloacetate + phosphate <=> CO2 + H2O + Phosphoenolpyruvate | cytosol | - | Pseudomonas_paraeruginosa_ATCC_9027.fna_assembly.RAST.CDS.4419 | -
DHAPT: Dihydroxyacetone phosphotransferase | glycerone + Phosphoenolpyruvate => Dihydroxyacetone phosphate + Pyruvate | cytosol | 2.7.1.121 | Pseudomonas_paraeruginosa_ATCC_9027.fna_assembly.RAST.CDS.4548 or Pseudomonas_paraeruginosa_ATCC_9027.fna_assembly.RAST.CDS.4329 | -

Genes: Pseudomonas_paraeruginosa_ATCC_9027.fna_assembly.RAST.CDS.708, Pseudomonas_paraeruginosa_ATCC_9027.fna_assembly.RAST.CDS.570, Pseudomonas_paraeruginosa_ATCC_9027.fna_assembly.RAST.CDS.2783, Pseudomonas_paraeruginosa_ATCC_9027.fna_assembly.RAST.CDS.1506, Pseudomonas_paraeruginosa_ATCC_9027.fna_assembly.RAST.CDS.4213, Pseudomonas_paraeruginosa_ATCC_9027.fna_assembly.RAST.CDS.1677, Pseudomonas_paraeruginosa_ATCC_9027.fna_assembly.RAST.CDS.790, Pseudomonas_paraeruginosa_ATCC_9027.fna_assembly.RAST.CDS.2866, Pseudomonas_paraeruginosa_ATCC_9027.fna_assembly.RAST.CDS.2054, Pseudomonas_paraeruginosa_ATCC_9027.fna_assembly.RAST.CDS.467, Pseudomonas_paraeruginosa_ATCC_9027.fna_assembly.RAST.CDS.288, Pseudomonas_paraeruginosa_ATCC_9027.fna_assembly.RAST.CDS.474, Pseudomonas_paraeruginosa_ATCC_9027.fna_assembly.RAST.CDS.4881, Pseudomonas_paraeruginosa_ATCC_9027.fna_assembly.RAST.CDS.2777, Pseudomonas_paraeruginosa_ATCC_9027.fna_assembly.RAST.CDS.2055, Pseudomonas_paraeruginosa_ATCC_9027.fna_assembly.RAST.CDS.4137, Pseudomonas_paraeruginosa_ATCC_9027.fna_assembly.RAST.CDS.4467, Pseudomonas_paraeruginosa_ATCC_9027.fna_assembly.RAST.CDS.2506, Pseudomonas_paraeruginosa_ATCC_9027.fna_assembly.RAST.CDS.2505, Pseudomonas_paraeruginosa_ATCC_9027.fna_assembly.RAST.CDS.5059, Pseudomonas_paraeruginosa_ATCC_9027.fna_assembly.RAST.CDS.4920, Pseudomonas_paraeruginosa_ATCC_9027.fna_assembly.RAST.CDS.1799, Pseudomonas_paraeruginosa_ATCC_9027.fna_assembly.RAST.CDS.4548, Pseudomonas_paraeruginosa_ATCC_9027.fna_assembly.RAST.CDS.4329, Pseudomonas_paraeruginosa_ATCC_9027.fna_assembly.RAST.CDS.2423, Pseudomonas_paraeruginosa_ATCC_9027.fna_assembly.RAST.CDS.3534, Pseudomonas_paraeruginosa_ATCC_9027.fna_assembly.RAST.CDS.4951, Pseudomonas_paraeruginosa_ATCC_9027.fna_assembly.RAST.CDS.1069, Pseudomonas_paraeruginosa_ATCC_9027.fna_assembly.RAST.CDS.5523, Pseudomonas_paraeruginosa_ATCC_9027.fna_assembly.RAST.CDS.1878, Pseudomonas_paraeruginosa_ATCC_9027.fna_assembly.RAST.CDS.2585, Pseudomonas_paraeruginosa_ATCC_9027.fna_assembly.RAST.CDS.1008, Pseudomonas_paraeruginosa_ATCC_9027.fna_assembly.RAST.CDS.1176, Pseudomonas_paraeruginosa_ATCC_9027.fna_assembly.RAST.CDS.1175, Pseudomonas_paraeruginosa_ATCC_9027.fna_assembly.RAST.CDS.3819, Pseudomonas_paraeruginosa_ATCC_9027.fna_assembly.RAST.CDS.979, Pseudomonas_paraeruginosa_ATCC_9027.fna_assembly.RAST.CDS.980, Pseudomonas_paraeruginosa_ATCC_9027.fna_assembly.RAST.CDS.806, Pseudomonas_paraeruginosa_ATCC_9027.fna_assembly.RAST.CDS.4419, Pseudomonas_paraeruginosa_ATCC_9027.fna_assembly.RAST.CDS.5060